MCF7model (SysBioChalmers/EnzymeConstrained_humanModels): Lysine metabolism
Organism: Homo sapiens
18 reactions and 44 genes.

- 2-oxoadipate + CoA + NAD+ → CO2 + glutaryl-CoA + H+ + NADH in the mitochondria. HMR_4239 (EC 1.2.4.2), encoded by DLD or OGDH or PDHX or DLST or DHTKD1 or OGDHL.
- 2-oxoadipate + glutamate ⇌ AKG + L-2-aminoadipate in the cytosol. HMR_4596 (EC 2.6.1.39), encoded by AADAT.
- AKG + N6,N6,N6-trimethyl-L-lysine + O2 → 3-hydroxy-N6,N6,N6-trimethyl-L-lysine + CO2 + succinate in the cytosol. HMR_6979 (EC 1.14.11.8), encoded by TMLHE.
- 3-hydroxy-N6,N6,N6-trimethyl-L-lysine + H+ → 4-trimethylammoniobutanal + glycine in the cytosol. HMR_6980 (EC 2.1.2.1), encoded by SHMT2.
- 4-trimethylammoniobutanal + H2O + NAD+ → gamma-butyrobetaine + 2 H+ + NADH in the cytosol. HMR_6981 (EC 1.2.1.47), encoded by ALDH9A1.
- AKG + gamma-butyrobetaine + O2 → CO2 + L-carnitine + succinate in the cytosol. HMR_6982 (EC 1.4.11.1), encoded by BBOX1.
- 2-oxoadipate + lipoamide → CO2 + S-glutaryldihydrolipoamide in the mitochondria. HMR_4599 (EC 1.2.4.2), encoded by OGDH or DHTKD1 or OGDHL.
- CoA + S-glutaryldihydrolipoamide → dihydrolipoamide + glutaryl-CoA in the mitochondria. HMR_6415 (EC 2.3.1.61), encoded by DLST.
- 2-aminoadipate 6-semialdehyde + H2O + NAD+ → H+ + L-2-aminoadipate + NADH in the cytosol. HMR_4737 (EC 1.2.1.31), encoded by ALDH7A1.
- lysine → [protein]-L-lysine + H2O in the cytosol. HMR_6974, no gene assigned.
- [protein]-L-lysine + SAM → [protein]-N6-methyl-L-lysine + SAH in the cytosol. HMR 6975 (EC 2.1.1.43), encoded by KMT2E or KMT2C or SETD1A or SUV39H1 or DOT1L or ENSG00000105663 or NSD2 or KMT5B or ASH1L or KMT2A or KMT5C or SETDB2 or SETD1B or SETDB1 or ENSG00000145391 or NSD3 or SUV39H2 or NSD1 or KMT2D or SETMAR or EHMT1 or SETD2 or KMT5A or SMYD3 or EHMT2.
- [protein]-N6-methyl-L-lysine + SAM → [protein]-N6,N6-dimethyl-L-lysine + SAH in the cytosol. S-Adenosyl-L-Methionine:Cytochrome-C-L-Lysine N6-Methyltransferase (EC 2.1.1.43), encoded by KMT2E or KMT2C or SETD1A or SUV39H1 or DOT1L or ENSG00000105663 or NSD2 or KMT5B or ASH1L or KMT2A or KMT5C or SETDB2 or SETD1B or SETDB1 or ENSG00000145391 or NSD3 or SUV39H2 or NSD1 or KMT2D or SETMAR or EHMT1 or SETD2 or KMT5A or SMYD3 or EHMT2.
- [protein]-N6,N6-dimethyl-L-lysine + H+ + SAM → [protein]-N6,N6,N6-trimethyl-L-lysine + SAH in the cytosol. S-Adenosyl-L-Methionine:Cytochrome-C-L-Lysine N6-Methyltransferase (EC 2.1.1.43), encoded by KMT2E or KMT2C or SETD1A or SUV39H1 or DOT1L or ENSG00000105663 or NSD2 or KMT5B or ASH1L or KMT2A or KMT5C or SETDB2 or SETD1B or SETDB1 or ENSG00000145391 or NSD3 or SUV39H2 or NSD1 or KMT2D or SETMAR or EHMT1 or SETD2 or KMT5A or SMYD3 or EHMT2.
- [protein]-N6,N6,N6-trimethyl-L-lysine + H2O → 2 H+ + N6,N6,N6-trimethyl-L-lysine in the cytosol. Signal Peptidase I (EC 3.4.21.89, 3.4.-.-), encoded by SPCS1 or SPCS2 or SPCS3 or SEC11A or SEC11C.
- AKG + H+ + lysine + NADPH → H2O + NADP+ + saccharopine in the mitochondria. HMR_4288 (EC 1.5.1.8), encoded by AASS.
- H2O + NAD+ + saccharopine → 2-aminoadipate 6-semialdehyde + glutamate + H+ + NADH in the mitochondria. HMR_4667 (EC 1.5.1.9), encoded by SCCPDH.
- 2-aminoadipate 6-semialdehyde + H2O + NAD+ → H+ + L-2-aminoadipate + NADH in the mitochondria. HMR_4739 (EC 1.2.1.31), encoded by ALDH7A1.
- 2-oxoadipate + glutamate ⇌ AKG + L-2-aminoadipate in the mitochondria. HMR_4597 (EC 2.6.1.39), encoded by AADAT.